Biosynthesis of 12-, 14- and 16-membered macrolides in Marinomonas mediterranea (strain ATCC 700492 / JCM 21426 / NBRC 103028 / MMB-1)
Subsystem of Path2Models BMID000000140467, a genome-scale metabolic model of Marinomonas mediterranea (strain ATCC 700492 / JCM 21426 / NBRC 103028 / MMB-1). It holds 2 reactions.
The model assigns no subsystems; reactions are grouped by the KEGG pathway of their KEGG reaction, so a group may be only a fragment of its pathway. Arrows are two-way because the pipeline did not curate directions.

- H(+) + dTDP + erythromycin D <=> dTDP-3-dimethylamino-3,4,6-trideoxy-alpha-D-glucose + 3-O-alpha-mycarosylerythronolide B in the intracellular. dTDP-D-desosamine:3-O-mycarosylerythronolide-B 5-O-beta-D-desosaminyltransferase (EC 2.4.1.278), no gene assigned.
- H(+) + dTDP + 3-O-alpha-mycarosylerythronolide B <=> erythronolide B + dTDP-D-mycarose in the intracellular. dTDP-L-mycarose:erythronolide-B 3-O-alpha-mycarosyltransferase (EC 2.4.1.-), no gene assigned.